A KEGG organism pathway
Organism: Bordetella pertussis B1917 (Prokaryotes > Bacteria > Betaproteobacteria > Bordetella)
Genes are placed on KEGG's reference pathway by orthology. The organism may not use every step.

## Genes
- hfq (B1917_1976): RNA-binding protein Hfq [K03666]
- trpE (B1917_0559): anthranilate synthase component I [K01657; EC 4.1.3.27]
- trpG (B1917_0560): anthranilate synthase component II [K01658; EC 4.1.3.27]
- aroG (B1917_0925): phospho-2-dehydro-3-deoxyheptonate aldolase [K01626; EC 2.5.1.54]
- flhD (B1917_2825): transcriptional activator FlhD [K02403]
- flhC (B1917_2824): transcriptional activator FlhC [K02402]
- kdpE (B1917_1376): two component system transcriptional regulatory protein [K07667]
- B1917_1718: extracellular solute-binding protein [K02055]
- B1917_0133: ABC transporter substrate-binding protein [K02055]
- B1917_1721: ABC transporter permease [K02053]
- B1917_0131: ABC transporter permease [K02053]
- B1917_1720: ABC transporter permease [K02054]
- B1917_1722: ABC transporter ATP-binding protein [K02052]
- B1917_0501: binding-protein-dependent transport protein [K01999]
- B1917_3181: branched-chain amino acid binding protein [K01999]
- B1917_0960: putative branched-chain amino acid-binding protein [K01999]
- B1917_1868: ABC transporter substrate-binding protein [K01999]
- livK (B1917_2750): amino acids binding protein [K01999]
- B1917_1428: amino acid ABC transporter substrate-binding protein [K01999]
- B1917_2329: ABC transporter substrate-binding protein [K01999]
- B1917_0626: amino acid binding protein [K01999]
- B1917_3728: hypothetical protein [K01999]
- B1917_3348: hypothetical protein [K01999]
- B1917_3355: hypothetical protein [K01999]
- B1917_1105: ABC transport solute-binding protein [K01999]
- livJ (B1917_2567): leu/Ile/val-binding protein [K01999]
- livJ (B1917_2575): leu/Ile/val-binding protein [K01999]
- B1917_3434: leu/Ile/val-binding protein [K01999]
- B1917_0304: ABC transporter substrate-binding protein [K01999]
- B1917_3179: branched-chain amino acid ABC transporter permease [K01997]
- B1917_0963: branched chain amino acid ABC transporter permease [K01997]
- B1917_1867: ABC transporter permease [K01997]
- livH (B1917_2752): high-affinity branched-chain amino acid transport system permease [K01997]
- B1917_0629: ABC transporter permease [K01997]
- B1917_3732: branched-chain amino acid ABC transporter permease [K01997]
- B1917_3349: branched-chain amino acid ABC transporter permease [K01997]
- B1917_3354: branched-chain amino acid ABC transporter permease [K01997]
- B1917_1106: ABC transporter permease [K01997]
- livH (B1917_2576): high-affinity branched-chain amino acid transport system permease [K01997]
- B1917_3435: branched-chain amino acid ABC transporter permease [K01997]
- B1917_0305: branched chain amino acid ABC transporter permease [K01997]
- B1917_3350: branched-chain amino acid ABC transporter [K01995, K01998]
- B1917_3436: branched-chain amino acid ABC transporter permease [K01995, K01998]
- B1917_0964: branched chain amino acid ABC transporter permease [K01998]
- B1917_3731: branched-chain amino acid ABC transporter permease [K01998]
- B1917_1107: ABC transporter ATP-binding protein [K01998]
- B1917_0306: branched chain amino acid ABC transporter permease [K01998]
- B1917_3180: branched-chain amino acid transport permease [K01998]
- B1917_0630: ABC transporter permease [K01998]
- B1917_3353: branched-chain amino acid ABC transporter permease [K01998]
- livM (B1917_2577): leucine/isoleucine/valine transporter permease subunit [K01998]
- B1917_3730: branched-chain amino acid ABC transporter ATP-binding protein [K01995, K01996]
- B1917_3178: branched-chain amino acid ABC transporter ATP-binding protein [K01995]
- livG (B1917_2753): high-affinity branched-chain amino acid transport ATP-binding protein [K01995]
- B1917_0627: ABC transporter ATP-binding protein [K01995]
- livG (B1917_1562): high-affinity branched-chain amino acid transport ATP-binding protein [K01995]
- B1917_3357: ABC transporter ATP-binding protein [K01995]
- B1917_1108: ABC transporter ATP-binding protein [K01995]
- livG (B1917_2578): leucine/isoleucine/valine transporter ATP-binding protein [K01995]
- B1917_0307: branched-chain amino acid transporter ATP-binding protein [K01995]
- livF (B1917_0966): high-affinity branched-chain amino acid transport ATP-binding protein [K01996]
- livF (B1917_2749): high-affinity branched-chain amino acid transport ATP-binding protein [K01996]
- B1917_1109: ABC transporter ATP-binding protein [K01996]
- B1917_0308: high-affinity branched-chain amino acid transporter ATP-binding protein [K01996]
- B1917_3177: branched-chain amino acid ABC transporter ATP-binding protein [K01996]
- B1917_0628: ABC transporter ATP-binding protein [K01996]
- livF (B1917_1561): high-affinity branched-chain amino acid transport ATP-binding protein [K01996]
- B1917_3356: ABC transporter ATP-binding protein [K01996]
- livF (B1917_2579): high-affinity branched-chain amino acid transport ATP-binding protein [K01996]
- B1917_3437: branched-chain amino acid ABC transporter ATP-binding protein [K01996]
- B1917_0981: acid CoA ligase [K01897; EC 6.2.1.3]
- B1917_2748: long-chain fatty-acid--CoA ligase [K01897; EC 6.2.1.3]
- fadD (B1917_1043): long-chain-fatty-acid--CoA ligase [K01897; EC 6.2.1.3]
- B1917_0767: regulatory protein [K09823]
- B1917_0885: riboflavin biosynthesis protein RibD [K11752; EC 3.5.4.26, 1.1.1.193]
- B1917_2994: HlyD family secretion protein [K18306]
- B1917_2993: integral membrane component of multidrug efflux system [K18307]
- cusC (B1917_2861): outer membrane lipoprotein [K18139]
- B1917_3097: peptide ABC transporter substrate-binding protein [K02035]
- B1917_0586: peptide ABC transporter substrate-binding protein [K02035]
- B1917_0663: peptide ABC transporter substrate-binding protein [K02035]
- B1917_2012: ABC transporter substrate-binding protein [K02035]
- B1917_1159: ABC transporter substrate-binding protein [K02035]
- B1917_3813: peptide ABC transporter substrate-binding protein [K02035]
- B1917_0288: extracellular solute-binding protein [K02035]
- B1917_3873: peptide ABC transporter substrate-binding protein [K02035]
- B1917_1259: ABC transporter substrate-binding protein [K02035]
- B1917_2201: peptide ABC transporter substrate-binding protein [K02035]
- B1917_1756: extracellular solute-binding protein [K02035]
- B1917_3098: ABC transporter permease [K02033]
- B1917_1757: oligopeptide transport system permease [K02033]
- B1917_0525: binding-protein-dependent transport permease [K02033]
- B1917_3239: binding-protein-dependent transport system inner membrane protein [K02033]
- B1917_0662: ABC transporter permease [K02033]
- B1917_2011: inner membrane component of binding-protein-dependent transport system [K02033]
- B1917_1160: ABC transporter permease [K02033]
- B1917_3814: transport system permease [K02033]
- B1917_3872: transport system permease [K02033]
- B1917_1260: ABC transporter permease [K02033]
- B1917_2202: integral membrane transport protein [K02033]
- B1917_3099: ABC transporter permease [K02034]
- B1917_1758: oligopeptide transport integral membrane protein [K02034]
- B1917_0526: binding-protein-dependent transport permease [K02034]
- B1917_3240: binding-protein-dependent transport system inner membrane protein [K02034]
- B1917_0661: peptide ABC transporter permease [K02034]
- B1917_2010: inner membrane component of binding-protein-dependent transport system [K02034]
- B1917_3815: transport system permease [K02034]
- B1917_3871: transport system permease [K02034]
- B1917_1261: ABC transporter permease [K02034]
- B1917_2203: integral membrane transport protein [K02034]
- B1917_3241: ABC transporter ATP-binding protein [K02031, K02032]
- B1917_3870: transport system ATP-binding protein [K02031]
- B1917_3100: ABC transporter ATP-binding protein [K02031, K02032]
- B1917_1759: ABC transporter ATP-binding protein [K02031, K02032]
- B1917_2009: ABC transporter ATP-binding protein [K02031, K02032]
- B1917_1262: ABC transporter ATP-binding protein [K02031, K02032]
- B1917_2204: ABC transporter ATP binding protein [K02031, K02032]
- B1917_3559: inner membrane protein translocase component YidC [K03217]
- secE (B1917_0012): preprotein translocase subunit SecE [K03073]
- secG (B1917_2969): preprotein translocase subunit SecG [K03075]
- secY (B1917_3647): preprotein translocase subunit SecY [K03076]
- B1917_2799: secreted protein [K03210]
- secA (B1917_0820): preprotein translocase subunit SecA [K03070; EC 7.4.2.8]
- ftsY (B1917_3254): cell division protein [K03110]
- secB (B1917_3452): preprotein translocase subunit SecB [K03071]
- ffh (B1917_0083): signal recognition particle protein [K03106; EC 3.6.5.4]
- B1917_2250: phospholipase [K01114; EC 3.1.4.3]

## Compounds on the reference map, across all species
Oxygen; Orthophosphate; Sulfate; Succinate semialdehyde; 4-Aminobutanoate; L-Noradrenaline; L-Adrenaline; L-Fucose; N-Butyryl-L-homoserine lactone; N-(3-Oxooctanoyl)homoserine lactone; N-Heptanoylhomoserine lactone; N-(3-Hydroxy-7-cis-tetradecenoyl)homoserine lactone; 2-Heptyl-3-hydroxy-quinolone; AI-2; 3',5'-Cyclic diGMP; CAI-1; N-Acyl-L-homoserine lactone; cis-11-Methyl-2-dodecenoic acid; 2-Heptyl-4(1H)-quinolone; N-(4-Coumaroyl)-L-homoserine lactone; (4S)-4-Hydroxy-5-phosphooxypentane-2,3-dione; N-(3-Hydroxybutanoyl)-L-homoserine lactone; N-Hexanoyl-L-homoserine lactone; N-(3-Oxohexanoyl)-L-homoserine lactone; N-Octanoyl-L-homoserine lactone; N-3-Hydroxyoctanoyl-L-homoserine lactone; N-3-Oxo-dodecanoyl-L-homoserine lactone; cis-2-Dodecenoic acid; AIP-1; CSP; CSP; Blp; SHP2; SHP3; cCF10; iCF10; cAD1; iAD1; ComX pheromone; PhrA pentapeptide; PhrC pentapeptide; PhrE pentapeptide; PhrF pentapeptide; PhrG pentapeptide; PhrH pentapeptide; PhrK pentapeptide; NprX peptide; PapR peptide; AIP-2; AIP-3; AIP-4; AgrD peptide; AgrD1 peptide; GBAP; R-THMF

Name of this pathway: Quorum sensing - Bordetella pertussis B1917
KEGG pathway bpet02024
Class: Cellular Processes > Cellular community - prokaryotes

Quorum sensing (QS) is a regulatory system that allows bacteria to share information about cell density and adjust gene expression accordingly. All QS bacteria produce and release chemical signal molecules called autoinducers (AIs) that increase in concentration as a function of cell density. The most commonly studied AIs belong to one of the following three categories: acylated homoserine lactones, also referred to as AI-1, used by Gram-negative bacteria; peptide signals, used by Gram-positive bacteria; and AI-2, used by both Gram-negative and Gram-positive bacteria. QS can be divided into at least 4 steps: production of AIs by the bacterial cell; release of AIs, either actively or passively, into the surrounding environment; recognition of AIs by specific receptors; and leading to changes in gene regulation once they exceed a threshold concentration. The processes controlled by QS include virulence, competence, conjugation, antibiotic production, motility, sporulation, and biofilm formation.

## Related pathways
- Flagellar assembly
